A KEGG organism pathway
Organism: Chlamydia trachomatis L2b/Ams2 (Prokaryotes > Bacteria > Chlamydiota > Chlamydia)
The steps and any description are KEGG's general ones. This genome's genes are matched to them by orthology.

## Reactions
* L-Aspartate => 4-Phospho-L-aspartate. ATP + L-Aspartate <=> ADP + 4-Phospho-L-aspartate (R00480, EC 2.7.2.4). Catalysed by aspartate kinase: L2BAMS2_00375.
* 4-Phospho-L-aspartate => L-Aspartate 4-semialdehyde. L-Aspartate 4-semialdehyde + Orthophosphate + NADP+ <=> 4-Phospho-L-aspartate + NADPH + H+ (R02291, EC 1.2.1.11). Catalysed by aspartate-semialdehyde dehydrogenase: L2BAMS2_00376.
* Glycine <=> L-Serine. 5,10-Methylenetetrahydrofolate + Glycine + H2O <=> Tetrahydrofolate + L-Serine (R00945, EC 2.1.2.1). Catalysed by glycine hydroxymethyltransferase: L2BAMS2_00450.
* Dihydrolipoylprotein => Lipoylprotein. Dihydrolipoylprotein + NAD+ <=> Lipoylprotein + NADH + H+ (R03815, EC 1.8.1.4). Catalysed by dihydrolipoyl dehydrogenase: L2BAMS2_00584.
* L-Serine => Phosphatidylserine. CDP-diacylglycerol + L-Serine <=> CMP + Phosphatidylserine (R01800, EC 2.7.8.8). Catalysed by CDP-diacylglycerol---serine O-phosphatidyltransferase: L2BAMS2_00879.
* L-Serine => L-Tryptophan. L-Serine + Indoleglycerol phosphate <=> L-Tryptophan + D-Glyceraldehyde 3-phosphate + H2O (R02722, EC 4.2.1.20). Catalysed by tryptophan synthase alpha chain: L2BAMS2_00171; tryptophan synthase beta chain: L2BAMS2_00170.
* 2-Phospho-D-glycerate <=> 3-Phospho-D-glycerate (R01518, EC 5.4.2.11). Catalysed by 2,3-bisphosphoglycerate-dependent phosphoglycerate mutase: L2BAMS2_00762.

## Other genes on the map
* L2BAMS2_00287: glycine cleavage system protein H [K02437]

The pathway described above: Glycine, serine and threonine metabolism - Chlamydia trachomatis L2b/Ams2
KEGG pathway ctla00260
Class: Metabolism > Amino acid metabolism
